# 2-Oxocarboxylic acid metabolism - Mycolicibacterium sp. ELW1
KEGG pathway myce01210
Organism: Mycolicibacterium sp. ELW1
Genes are placed on KEGG's reference pathway by orthology. The organism may not use every step.
Only part of this genome's gene assignments is listed here.
Class: Pathway map

2-Oxocarboxylic acids, also called 2-oxo acids and alpha-keto acids, are the most elementary set of metabolites that includes pyruvate (2-oxopropanoate), 2-oxobutanoate, oxaloacetate (2-oxosuccinate) and 2-oxoglutarate. This diagram illustrates the architecture of chain extension and modification reaction modules for 2-oxocarboxylic acids. The chain extension module RM001 is a tricarboxylic pathway where acetyl-CoA derived carbon is used to extend the chain length by one. The chain modification modules RM002 (including RM032) and RM033, together with a reductive amination step (RC00006 or RC00036), generate basic and branched-chain amino acids, respectively. The modification module RM030 is used in the biosynthesis of glucosinolates, a class of plant secondary metabolites, for conversion to oxime followed by addition of thio-glucose moiety. Furthermore, the chain extension from 2-oxoadipate to 2-oxosuberate is followed by coenzyme B biosynthesis in methonogenic archaea.

Reactions:
- Pyruvate => (S)-2-Acetolactate. (S)-2-Acetolactate + CO2 <=> 2 Pyruvate (R00226, EC 2.2.1.6). Catalysed by acetolactate synthase I/III small subunit: ilvN (ACRDU6_22950).
- 2-Oxobutanoate => (S)-2-Aceto-2-hydroxybutanoate. Pyruvate + 2-Oxobutanoate <=> (S)-2-Aceto-2-hydroxybutanoate + CO2 (R08648, EC 2.2.1.6). Catalysed by acetolactate synthase I/III small subunit: ilvN.
- N-Acetyl-L-glutamate => N-Acetyl-L-glutamate 5-phosphate. ATP + N-Acetyl-L-glutamate <=> ADP + N-Acetyl-L-glutamate 5-phosphate (R02649, EC 2.7.2.8). Catalysed by acetylglutamate kinase: argB (ACRDU6_16240).
- N-Acetyl-L-glutamate 5-phosphate => N-Acetyl-L-glutamate 5-semialdehyde. N-Acetyl-L-glutamate 5-semialdehyde + Orthophosphate + NADP+ <=> N-Acetyl-L-glutamate 5-phosphate + NADPH + H+ (R03443, EC 1.2.1.38). Catalysed by N-acetyl-gamma-glutamyl-phosphate reductase: argC (ACRDU6_16230).
- 2-Oxoglutarate => Succinyl-CoA. 2-Oxoglutarate + CoA + NAD+ <=> Succinyl-CoA + CO2 + NADH + H+ (R08549, EC 1.2.1.105). Catalysed by dihydrolipoyl dehydrogenase: lpdA (ACRDU6_07020); multifunctional 2-oxoglutarate metabolism enzyme: ACRDU6_11170.
- 2-Oxoadipate => Glutaryl-CoA. 2-Oxoadipate + CoA + NAD+ <=> Glutaryl-CoA + CO2 + NADH + H+ (R01933, EC 1.2.1.-). Catalysed by dihydrolipoyl dehydrogenase: lpdA.
- Pyruvate => Acetyl-CoA. Pyruvate + CoA + NAD+ <=> Acetyl-CoA + CO2 + NADH + H+ (R00209, EC 1.2.1.104). Catalysed by pyruvate dehydrogenase E1 component: aceE (ACRDU6_14650); dihydrolipoyl dehydrogenase: lpdA.
- 3-Methyl-2-oxobutanoic acid => 2-Methylpropanoyl-CoA. 3-Methyl-2-oxobutanoic acid + CoA + NAD+ <=> 2-Methylpropanoyl-CoA + CO2 + NADH + H+ (R01210, EC 1.2.1.25). Catalysed by 2-oxoisovalerate dehydrogenase E1 component subunit alpha: pdhA (ACRDU6_13115); dihydrolipoyl dehydrogenase: lpdA.
- (S)-3-Methyl-2-oxopentanoic acid => (S)-2-Methylbutanoyl-CoA. (S)-3-Methyl-2-oxopentanoic acid + CoA + NAD+ <=> (S)-2-Methylbutanoyl-CoA + CO2 + NADH + H+ (R03171, EC 1.2.1.25). Catalysed by 2-oxoisovalerate dehydrogenase E1 component subunit alpha: pdhA; dihydrolipoyl dehydrogenase: lpdA.
- 4-Methyl-2-oxopentanoate => 3-Methylbutanoyl-CoA. 4-Methyl-2-oxopentanoate + CoA + NAD+ <=> 3-Methylbutanoyl-CoA + CO2 + NADH + H+ (R01651, EC 1.2.1.25). Catalysed by 2-oxoisovalerate dehydrogenase E1 component subunit alpha: pdhA; dihydrolipoyl dehydrogenase: lpdA.
